Valine, leucine and isoleucine degradation in an organism or community that the file does not name
Subsystem of TBepi2754 (celawson87/reverseEcology), a genome-scale metabolic model of an organism or community that the file does not name. It holds 12 reactions and 4 genes.
The model file names no subsystems; reactions are grouped by the subsystem or pathway that their identifiers have in BiGG, VMH, KEGG or MetaCyc, so a group may be only a fragment of its pathway.

- 2-Oxoglutarate + L-Leucine ⇌ L-Glutamate + 4MOP in the cytosol. L-Leucine:2-oxoglutarate aminotransferase (EC 2.6.1.42, 2.6.1.6, 2.6.1.67), encoded by TBepi2754_CDS_1406.
- 2-Oxoglutarate + L-Isoleucine ⇌ L-Glutamate + 3MOP in the cytosol. L-Isoleucine:2-oxoglutarate aminotransferase (EC 2.6.1.42), encoded by TBepi2754_CDS_1406.
- 2-Oxoglutarate + L-Valine ⇌ L-Glutamate + 3-Methyl-2-oxobutanoate in the cytosol. L-Valine:2-oxoglutarate aminotransferase (EC 2.6.1.42, 2.6.1.6), encoded by TBepi2754_CDS_1406.
- H+ + TPP + 3-Methyl-2-oxobutanoate → 2-Methyl-1-hydroxypropyl-TPP + CO2 in the cytosol. rxn07430 (EC 1.2.4.4), encoded by TBepi2754_CDS_1824 and TBepi2754_CDS_1824.
- Lipoamide + 2-Methyl-1-hydroxypropyl-TPP ⇌ S-(2-Methylpropionyl)-dihydrolipoamide + TPP in the cytosol. rxn07431 (EC 1.2.4.4), encoded by TBepi2754_CDS_1824 and TBepi2754_CDS_1824.
- 2-Methyl-1-hydroxybutyl-TPP + Lipoamide ⇌ TPP + S-(2-Methylbutanoyl)-dihydrolipoamide-E in the cytosol. rxn07435 (EC 1.2.4.4), encoded by TBepi2754_CDS_1824 and TBepi2754_CDS_1824.
- H+ + TPP + 3MOP → 2-Methyl-1-hydroxybutyl-TPP + CO2 in the cytosol. rxn07434 (EC 1.2.4.4), encoded by TBepi2754_CDS_1824 and TBepi2754_CDS_1824.
- H+ + TPP + 4MOP → CO2 + 3-Methyl-1-hydroxybutyl-TPP in the cytosol. rxn07432 (EC 1.2.4.4), encoded by TBepi2754_CDS_1824 and TBepi2754_CDS_1824.
- Lipoamide + 3-Methyl-1-hydroxybutyl-TPP ⇌ S-(3-Methylbutanoyl)-dihydrolipoamide-E + TPP in the cytosol. rxn07433 (EC 1.2.4.4), encoded by TBepi2754_CDS_1824 and TBepi2754_CDS_1824.
- Dihydrolipoamide + Isovaleryl-CoA ⇌ S-(3-Methylbutanoyl)-dihydrolipoamide-E + CoA in the cytosol. 3-methylbutanoyl-CoA:enzyme N6-(dihydrolipoyl)lysine (EC 2.3.1.168), encoded by TBepi2754_CDS_2207 or TBepi2754_CDS_2677.
- 2-Methylbutyryl-CoA + Dihydrolipoamide ⇌ S-(2-Methylbutanoyl)-dihydrolipoamide-E + CoA in the cytosol. (S)-2-methylbutanoyl-CoA:enzyme N6-(dihydrolipoyl)lysine (EC 2.3.1.168), encoded by TBepi2754_CDS_2207 or TBepi2754_CDS_2677.
- Dihydrolipoamide + Isobutyryl-CoA ⇌ CoA + S-(2-Methylpropionyl)-dihydrolipoamide in the cytosol. 2-methylpropanoyl-CoA:enzyme N6-(dihydrolipoyl)lysine (EC 2.3.1.168), encoded by TBepi2754_CDS_2207 or TBepi2754_CDS_2677.